Pantothenate and coa biosynthesis in Saccharomyces cerevisiae S288C
Subsystem of The Consensus Genome-Scale Metabolic Model of Yeast (hongzhonglu/digital_cell_course), a genome-scale metabolic model of Saccharomyces cerevisiae S288C. It holds 10 reactions and 10 genes.

1. 2-dehydropantoate 2-reductase, EC 1.1.1.169
   2-dehydropantoate + H+ + NADPH -> (R)-pantoate + NADP(+)  (cytoplasm)
   Genes: PAN5

2. pantothenate synthase, EC 6.3.2.1
   (R)-pantoate + ATP + beta-alanine -> (R)-pantothenate + AMP + diphosphate + H+  (cytoplasm)
   Genes: PAN6

3. pantothenate kinase, EC 2.7.1.33
   (R)-pantothenate + ATP -> (R)-4'-phosphopantothenic acid + ADP + H+  (cytoplasm)
   Genes: CAB1

4. phosphopantothenate-cysteine ligase, EC 6.3.2.5
   (R)-4'-phosphopantothenic acid + CTP + L-cysteine -> CMP + diphosphate + H+ + N-[(R)-4-phosphonopantothenoyl]-L-cysteine  (cytoplasm)
   Genes: CAB2

5. phosphopantothenoylcysteine decarboxylase, EC 4.1.1.36
   H+ + N-[(R)-4-phosphonopantothenoyl]-L-cysteine -> CO2 + pantetheine 4'-phosphate  (cytoplasm)
   Genes: CAB3 and SIS2 and VHS3

6. pantetheine-phosphate adenylyltransferase, EC 2.7.7.3
   ATP + H+ + pantetheine 4'-phosphate -> 3'-dephospho-CoA + diphosphate  (cytoplasm)
   Genes: CAB4
   Evidence: PMID 19266201

7. dephospho-CoA kinase
   3'-dephospho-CoA + ATP -> ADP + CoA + H+  (cytoplasm)
   Genes: CAB5

8. 3-methyl-2-oxobutanoate hydroxymethyltransferase, EC 2.1.2.11
   3-methyl-2-oxobutanoate + 5,10-methylenetetrahydrofolate + H2O -> 2-dehydropantoate + THF  (mitochondrion)
   Genes: ECM31

9. panthetheine-phosphate adenylyltransferase
   ATP + H+ + pantetheine 4'-phosphate -> 3'-dephospho-CoA + diphosphate  (mitochondrion)

10. dephospho-CoA kinase, EC 2.7.1.24
   3'-dephospho-CoA + ATP -> ADP + CoA + H+  (mitochondrion)
   Genes: CAB5

Genes: PAN5, ECM31, CAB5, CAB4, CAB1, PAN6, CAB2, CAB3, SIS2, VHS3